Latilactobacillus_sakei_ELA214064_testmultiplegenomes (TheMEMOLab/SalmonMicrobialGenomeAtlas_SMGA): Folate metabolism
Organism: Latilactobacillus sakei
17 reactions and 13 genes.

reaction | equation | compartment | EC | gene rule | PMID
DHNPA: dihydroneopterin aldolase | Dihydroneopterin -> 2-Amino-4-hydroxy-6-hydroxymethyl-7,8-dihydropteridine + glycolaldehyde | cytosol | - | Latilactobacillus_sakei_ELA214064__testmultiplegenomes.RAST.CDS.510 | -
DHPS: dihydropteroate synthase | 2-Amino-4-hydroxy-6-hydroxymethyl-7,8-dihydropteridine + 4-Aminobenzoate -> Dihydropteroate + Water | cytosol | - | Latilactobacillus_sakei_ELA214064__testmultiplegenomes.RAST.CDS.511 | -
DHFS: dihydrofolate synthase | ATP + Dihydropteroate + L-glutamate -> ADP + 7,8-Dihydrofolate + proton + hydrogenphosphate | cytosol | 6.3.2.12, 6.3.2.17 | Latilactobacillus_sakei_ELA214064__testmultiplegenomes.RAST.CDS.1679 and Latilactobacillus_sakei_ELA214064__testmultiplegenomes.RAST.CDS.1679 | -
DHFOR2: dihydrofolate reductase | 7,8-Dihydrofolate + Nicotinamide adenine dinucleotide phosphate <-> Folate + Nicotinamide adenine dinucleotide phosphate - reduced | cytosol | - | Latilactobacillus_sakei_ELA214064__testmultiplegenomes.RAST.CDS.611 or Latilactobacillus_sakei_ELA214064__testmultiplegenomes.RAST.CDS.1184 | -
DHFR: Dihydrofolate Reductase | 7,8-Dihydrofolate + proton + Nicotinamide adenine dinucleotide phosphate - reduced <-> Nicotinamide adenine dinucleotide phosphate + 5,6,7,8-Tetrahydrofolate | cytosol | 1.5.1.3 | Latilactobacillus_sakei_ELA214064__testmultiplegenomes.RAST.CDS.1184 or Latilactobacillus_sakei_ELA214064__testmultiplegenomes.RAST.CDS.611 | -
FTHFL: Formate-Tetrahydrofolate Ligase | ATP + Formate + 5,6,7,8-Tetrahydrofolate -> 10-Formyltetrahydrofolate + ADP + hydrogenphosphate | cytosol | - | Latilactobacillus_sakei_ELA214064__testmultiplegenomes.RAST.CDS.671 | -
FPGS7: Folylpolyglutamate Synthetase (10Fthf) | 10-Formyltetrahydrofolate + ATP + 4 L-glutamate -> 10-formyltetrahydrofolate-[Glu](5) + ADP + 3 Water + proton + hydrogenphosphate | cytosol | - | Latilactobacillus_sakei_ELA214064__testmultiplegenomes.RAST.CDS.1679 and Latilactobacillus_sakei_ELA214064__testmultiplegenomes.RAST.CDS.1679 | -
MTHFC: Methenyltetrahydrofolate Cyclohydrolase | Water + 5,10-Methenyltetrahydrofolate <-> 10-Formyltetrahydrofolate + proton | cytosol | 1.5.1.15, 3.5.4.9 | Latilactobacillus_sakei_ELA214064__testmultiplegenomes.RAST.CDS.955 | -
THFHL: rxn03005 | N2-Formyl-N1-(5-phospho-D-ribosyl)glycinamide + 2 proton + 5,6,7,8-Tetrahydrofolate <-> N1-(5-Phospho-D-ribosyl)glycinamide + Water + 5,10-Methenyltetrahydrofolate | cytosol | - | Latilactobacillus_sakei_ELA214064__testmultiplegenomes.RAST.CDS.968 | -
FOMETR: aminomethyltransferase | 5-formyltetrahydrofolate(2-) + proton <-> Water + 5,10-Methenyltetrahydrofolate | cytosol | - | Latilactobacillus_sakei_ELA214064__testmultiplegenomes.RAST.CDS.477 | -
MTHFD: Methylenetetrahydrofolate Dehydrogenase (NADP) | 5,10-Methylenetetrahydrofolate + Nicotinamide adenine dinucleotide phosphate <-> 5,10-Methenyltetrahydrofolate + Nicotinamide adenine dinucleotide phosphate - reduced | cytosol | 1.5.1.5 | Latilactobacillus_sakei_ELA214064__testmultiplegenomes.RAST.CDS.955 | -
HPPK: 2-amino-4-hydroxy-6-hydroxymethyldihydropteridine diphosphokinase | 2-Amino-4-hydroxy-6-hydroxymethyl-7,8-dihydropteridine + ATP -> 2-Amino-4-hydroxy-6-hydroxymethyl-7,8-dihydropteridine diphosphate + AMP + proton | cytosol | - | Latilactobacillus_sakei_ELA214064__testmultiplegenomes.RAST.CDS.511 | -
FOLD3: dihydropteroate synthase | 2-Amino-4-hydroxy-6-hydroxymethyl-7,8-dihydropteridine diphosphate + 4-Aminobenzoate -> Dihydropteroate + Diphosphate | cytosol | 2.5.1.15 | Latilactobacillus_sakei_ELA214064__testmultiplegenomes.RAST.CDS.511 | -
FTHFCL: 5-Formethyltetrahydrofolate Cyclo-Ligase | 5-formyltetrahydrofolate(2-) + ATP -> ADP + 5,10-Methenyltetrahydrofolate + hydrogenphosphate | cytosol | 6.3.3.2 | Latilactobacillus_sakei_ELA214064__testmultiplegenomes.RAST.CDS.287 | -
r0708: 2-Amino-4-Hydroxy-6- (Erythro-1, 2, 3-Trihydroxypropyl) Dihydropteridine Triphosphate 7, 8-8, 9-Dihydrolase | 7,8-dihydroneopterin 3-triphosphate(4-) + Water -> 2,5-Diamino-6-(5-triphosphoryl-3,4-trihydroxy-2-oxopentyl)- amino-4-oxopyrimidine | cytosol | 3.5.4.16 | Latilactobacillus_sakei_ELA214064__testmultiplegenomes.RAST.CDS.1715 | -
r0777: GTP 7, 8-8, 9-Dihydrolase | 2,5-Diaminopyrimidine nucleoside triphosphate -> 2,5-Diamino-6-(5-triphosphoryl-3,4-trihydroxy-2-oxopentyl)- amino-4-oxopyrimidine | cytosol | 3.5.4.16 | Latilactobacillus_sakei_ELA214064__testmultiplegenomes.RAST.CDS.1177 or Latilactobacillus_sakei_ELA214064__testmultiplegenomes.RAST.CDS.847 | -
r0792: 5-Methyltetrahydrofolate:NAD+ Oxidoreductase / Ec:1.5.1.20 | 5-Methyltetrahydrofolate + Nicotinamide adenine dinucleotide <-> 2 proton + 5,10-Methylenetetrahydrofolate + Nicotinamide adenine dinucleotide - reduced | cytosol | - | - | -